One subsystem of Bacillus_subtilis_subsp._subtilis_str._168_SEED_model (yw595/SEED), a genome-scale metabolic model of Bacillus subtilis subsp. subtilis str. 168: 6 reactions and 7 genes.

- 2-Phospho-D-glycerate <=> H2O + Phosphoenolpyruvate in the cytosol. 2-Phospho-D-glycerate hydro-lyase (EC 4.2.1.11), encoded by peg.3396.
- H2O + D-fructose-1,6-bisphosphate => Phosphate + H+ + D-fructose-6-phosphate in the cytosol. D-Fructose-1,6-bisphosphate 1-phosphohydrolase (EC 3.1.3.11), encoded by (peg.3716) or (peg.4025).
- 2-Phospho-D-glycerate <=> 3-Phosphoglycerate in the cytosol. 2-Phospho-D-glycerate 2,3-phosphomutase (EC 5.4.2.4), encoded by peg.3397.
- ATP + H+ + 3-Phosphoglycerate <=> ADP + 1,3-Bisphospho-D-glycerate in the cytosol. ATP:3-phospho-D-glycerate 1-phosphotransferase (EC 2.7.2.3), encoded by peg.3399.
- NAD + Phosphate + Glyceraldehyde3-phosphate <=> NADH + 1,3-Bisphospho-D-glycerate in the cytosol. D-Glyceraldehyde-3-phosphate:NAD+ oxidoreductase(phosphorylating) (EC 1.2.1.13), encoded by peg.3400.
- NADPH + 1,3-Bisphospho-D-glycerate => NADP + Phosphate + Glyceraldehyde3-phosphate in the cytosol. D-Glyceraldehyde-3-phosphate:NADP+ oxidoreductase(phosphorylating) (EC 1.2.1.12), encoded by peg.2905.

Genes: peg.3400, peg.3396, peg.3716, peg.4025, peg.3397, peg.2905, peg.3399

Subsystem: Glycolysis and Gluconeogenesis